AGORA2 Escherichia coli 97 0007: Galactose metabolism
Organism: Escherichia coli 97 0007
15 reactions and 19 genes.

reaction | equation | compartment | EC | gene rule | PMID
2-dehydro-3-deoxy-6-phosphogalactonate aldolase | 2-Dehydro-3-deoxy-D-galactonate 6-phosphate <=> Glyceraldehyde 3-phosphate + Pyruvate | cytosol | 4.1.2.21 | BD66_RS07275 | -
Tagatose-bisphosphate aldolase | D-Tagatose 1,6-biphosphate <=> Dihydroxyacetone phosphate + Glyceraldehyde 3-phosphate | cytosol | 4.1.2.40 | BD66_RS06820 | -
galactose-6-phosphate isomerase | 6-Phospho-D-galactose <=> D-Tagatose 6-phosphate | cytosol | 5.3.1.26 | BD66_RS22555 or WP_000151715.1 | -
Galactitol-1-phosphate dehydrogenase | Galactitol 1-phosphate + Nicotinamide adenine dinucleotide <=> proton + Nicotinamide adenine dinucleotide - reduced + D-Tagatose 6-phosphate | cytosol | 1.1.1.251 | (BD66_RS12060 or WP_000844219.1) or (WP_000844219.1 or BD66_RS12060) | -
galactitol-1-phosphate:NAD+ oxidoreductase | Galactitol 1-phosphate + Nicotinamide adenine dinucleotide <=> L-Tagatose 6-phosphate + Nicotinamide adenine dinucleotide - reduced | cytosol | - | WP_000844219.1 or BD66_RS12060 | -
3-Ketolactose galactohydrolase | 3-Ketolactose + Water <=> 3-Keto-beta-D-galactose + beta D-glucose | cytosol | - | WP_000177948.1 or BD66_RS21100 | -
b-galactosidase | Water + Lactose => D-Galactose + D-glucose | cytosol | 3.2.1.23 | (BD66_RS21100 or WP_000177948.1) or (BD66_RS21100 or WP_000177948.1) | -
D-Galactose:NAD+ 1-oxidoreductase | D-Galactose + proton + Nicotinamide adenine dinucleotide - reduced <=> galactitol + Nicotinamide adenine dinucleotide | cytosol | - | WP_001186359.1 | -
D-Galactose:NADP+ 1-Oxidoreductase | D-Galactose + proton + Nicotinamide adenine dinucleotide phosphate - reduced <=> galactitol + Nicotinamide adenine dinucleotide phosphate | cytosol | 1.1.1.21 | WP_001186359.1 | -
Galactokinase | ATP + D-Galactose => ADP + D-galactopyranose 1-phosphate + proton | cytosol | 2.7.1.6 | WP_000053415.1 or BD66_RS19230 | -
Galactose-1-Phosphate Uridylyltransferase | D-galactopyranose 1-phosphate + proton + UTP <=> Diphosphate + UDP-D-galactose(2-) | cytosol | 2.7.7.10, 2.7.7.64 | WP_009627379.1 or BD66_RS19225 | -
UDPglucose 4-Epimerase | UDPglucose <=> UDP-D-galactose(2-) | cytosol | 5.1.3.2 | WP_001265443.1 or BD66_RS19220 or BD66_RS12270 | -
UDPglucose-Hexose-1-Phosphate Uridylyltransferase | D-galactopyranose 1-phosphate + UDPglucose <=> D-Glucose 1-phosphate + UDP-D-galactose(2-) | cytosol | 2.7.7.12 | - | -
UTP-Glucose-1-Phosphate Uridylyltransferase | D-Glucose 1-phosphate + proton + UTP <=> Diphosphate + UDPglucose | cytosol | 2.7.7.9 | BD66_RS12275 or WP_000183060.1 | -
1,4-Lactone hydroxyacylhydrolase | 1,4-Lactone + Water <=> 4-Hydroxyacid + proton | cytosol | - | WP_000635546.1 | -

Genes: BD66_RS07275, WP_001186359.1, BD66_RS22555, WP_000151715.1, WP_000053415.1, BD66_RS19230, WP_009627379.1, BD66_RS19225, BD66_RS12275, WP_000183060.1, BD66_RS12060, WP_000844219.1, WP_000177948.1, BD66_RS21100, WP_000635546.1, BD66_RS06820, WP_001265443.1, BD66_RS19220, BD66_RS12270